Microbial metabolism in diverse environments - Pseudomonas aeruginosa M18 (part 1 of 3)
KEGG pathway paf01120
Organism: Pseudomonas aeruginosa M18 (Prokaryotes > Bacteria > other Gammaproteobacteria > Pseudomonas)
Derived from the reference map by orthology, which does not show that the pathway is active here.
Class: Pathway map

[Benzoate degradation, benzoate => catechol / methylbenzoate => methylcatechol (module M00551, complete in this genome)]
1. Benzoate <=> (1R,6S)-1,6-Dihydroxycyclohexa-2,4-diene-1-carboxylate. Benzoate + NADH + H+ + Oxygen <=> (1R,6S)-1,6-Dihydroxycyclohexa-2,4-diene-1-carboxylate + NAD+ (R05621, EC 1.14.12.10). Catalysed by benzoate/toluate 1,2-dioxygenase subunit alpha: xylX (PAM18_2521); benzoate/toluate 1,2-dioxygenase subunit beta: xylY (PAM18_2522); benzoate/toluate 1,2-dioxygenase reductase component: xylZ (PAM18_2523).
2. (1R,6S)-1,6-Dihydroxycyclohexa-2,4-diene-1-carboxylate <=> Catechol. (1R,6S)-1,6-Dihydroxycyclohexa-2,4-diene-1-carboxylate + NAD+ <=> Catechol + NADH + CO2 + H+ (R00813, EC 1.3.1.25). Catalysed by dihydroxycyclohexadiene carboxylate dehydrogenase: benD (PAM18_2524).
3. New starting compound: Toluate <=> cis-1,2-Dihydroxy-4-methylcyclohexa-3,5-diene-1-carboxylate. Toluate + Oxygen + NADH + H+ <=> cis-1,2-Dihydroxy-4-methylcyclohexa-3,5-diene-1-carboxylate + NAD+ (R05290, EC 1.14.12.-). Catalysed by benzoate/toluate 1,2-dioxygenase subunit alpha: xylX; benzoate/toluate 1,2-dioxygenase subunit beta: xylY; benzoate/toluate 1,2-dioxygenase reductase component: xylZ.
4. cis-1,2-Dihydroxy-4-methylcyclohexa-3,5-diene-1-carboxylate <=> 4-Methylcatechol. cis-1,2-Dihydroxy-4-methylcyclohexa-3,5-diene-1-carboxylate + NAD+ <=> 4-Methylcatechol + CO2 + NADH + H+ (R05292, EC 1.3.1.67). Catalysed by dihydroxycyclohexadiene carboxylate dehydrogenase: benD.
5. New starting compound: o-Toluate <=> 1,2-Dihydroxy-6-methylcyclohexa-3,5-dienecarboxylate. o-Toluate + Oxygen + NADH + H+ <=> 1,2-Dihydroxy-6-methylcyclohexa-3,5-dienecarboxylate + NAD+ (R05428, EC 1.14.12.-). Catalysed by benzoate/toluate 1,2-dioxygenase subunit alpha: xylX; benzoate/toluate 1,2-dioxygenase subunit beta: xylY; benzoate/toluate 1,2-dioxygenase reductase component: xylZ.
6. 1,2-Dihydroxy-6-methylcyclohexa-3,5-dienecarboxylate <=> 2,3-Dihydroxytoluene. 1,2-Dihydroxy-6-methylcyclohexa-3,5-dienecarboxylate + NAD+ <=> 2,3-Dihydroxytoluene + NADH + CO2 + H+ (R05314, EC 1.3.1.68). Catalysed by dihydroxycyclohexadiene carboxylate dehydrogenase: benD.
7. New starting compound: m-Methylbenzoate <=> 1,6-Dihydroxy-5-methylcyclohexa-2,4-dienecarboxylate. m-Methylbenzoate + NADH + Oxygen + H+ <=> 1,6-Dihydroxy-5-methylcyclohexa-2,4-dienecarboxylate + NAD+ (R05665, EC 1.14.12.-). Catalysed by benzoate/toluate 1,2-dioxygenase subunit alpha: xylX; benzoate/toluate 1,2-dioxygenase subunit beta: xylY; benzoate/toluate 1,2-dioxygenase reductase component: xylZ.
8. 1,6-Dihydroxy-5-methylcyclohexa-2,4-dienecarboxylate <=> 2,3-Dihydroxytoluene. 1,6-Dihydroxy-5-methylcyclohexa-2,4-dienecarboxylate + NAD+ <=> 2,3-Dihydroxytoluene + CO2 + NADH + H+ (R05309, EC 1.3.1.-). Catalysed by dihydroxycyclohexadiene carboxylate dehydrogenase: benD.

[Methylcitrate cycle (module M00982, complete in this genome)]
1. Oxaloacetate + Propanoyl-CoA <=> 2-Methylcitrate. 2-Methylcitrate + CoA <=> Propanoyl-CoA + Oxaloacetate + H2O (R00931, EC 2.3.3.5). Catalysed by 2-methylcitrate synthase: prpC (PAM18_4242).
2. 2-Methylcitrate <=> 2-Methyl-trans-aconitate. 2-Methylcitrate <=> 2-Methyl-trans-aconitate + H2O (R11263, EC 4.2.1.117). Catalysed by 2-methylcitrate dehydratase (2-methyl-trans-aconitate forming): PAM18_4243.
3. 2-Methyl-trans-aconitate <=> (Z)-But-2-ene-1,2,3-tricarboxylate (R11264, EC 5.3.3.-). Catalysed by 2-methylaconitate isomerase: PAM18_4244.
Alternative to steps 2-3: 2-Methylcitrate <=> (Z)-But-2-ene-1,2,3-tricarboxylate. 2-Methylcitrate <=> (Z)-But-2-ene-1,2,3-tricarboxylate + H2O (R04424, EC 4.2.1.79). Catalysed by 2-methylcitrate dehydratase: prpD (PAM18_4245).
4. (Z)-But-2-ene-1,2,3-tricarboxylate <=> (2S,3R)-3-Hydroxybutane-1,2,3-tricarboxylate. (2S,3R)-3-Hydroxybutane-1,2,3-tricarboxylate <=> (Z)-But-2-ene-1,2,3-tricarboxylate + H2O (R04425, EC 4.2.1.99). Catalysed by aconitate hydratase 2 / 2-methylisocitrate dehydratase: acnB (PAM18_3259); aconitate hydratase A / 2-methylisocitrate dehydratase: acnA (PAM18_3486).
5. (2S,3R)-3-Hydroxybutane-1,2,3-tricarboxylate <=> Succinate. (2S,3R)-3-Hydroxybutane-1,2,3-tricarboxylate <=> Pyruvate + Succinate (R00409, EC 4.1.3.30). Catalysed by isocitrate/methylisocitrate lyase: aceA (PAM18_2341); methylisocitrate lyase: prpB (PAM18_4241).
6. Succinate <=> Fumarate. Quinone + Succinate <=> Hydroquinone + Fumarate (R02164, EC 1.3.5.1). Catalysed by succinate dehydrogenase flavoprotein subunit: sdhA (PAM18_3464); succinate dehydrogenase iron-sulfur subunit: sdhB (PAM18_3463); succinate dehydrogenase cytochrome b subunit: sdhC (PAM18_3466); succinate dehydrogenase membrane anchor subunit: sdhD (PAM18_3465).
7. Fumarate <=> (S)-Malate. (S)-Malate <=> Fumarate + H2O (R01082, EC 4.2.1.2). Catalysed by fumarate hydratase, class I: PAM18_4423; fumarate hydratase, class II: fumC2 (PAM18_4186), fumC (PAM18_4561).
8. (S)-Malate <=> Oxaloacetate. (S)-Malate + Quinone <=> Oxaloacetate + Hydroquinone (R00361, EC 1.1.5.4). Catalysed by malate dehydrogenase (quinone): mqoA (PAM18_1513), mqoB (PAM18_4737).

[Pentose phosphate pathway, non-oxidative phase, fructose-6P => ribose-5P (module M00007, complete in this genome)]
1. D-Fructose 6-phosphate + D-Glyceraldehyde 3-phosphate <=> D-Erythrose 4-phosphate + D-Xylulose 5-phosphate (R01067, EC 2.2.1.1). Catalysed by transketolase: tktA (PAM18_0549).
2. D-Erythrose 4-phosphate + D-Fructose 6-phosphate <=> Sedoheptulose 7-phosphate + D-Glyceraldehyde 3-phosphate. Sedoheptulose 7-phosphate + D-Glyceraldehyde 3-phosphate <=> D-Erythrose 4-phosphate + D-Fructose 6-phosphate (R08575, EC 2.2.1.2). Catalysed by transaldolase: tal (PAM18_2167).
3. Sedoheptulose 7-phosphate + D-Glyceraldehyde 3-phosphate <=> D-Ribose 5-phosphate + D-Xylulose 5-phosphate (R01641, EC 2.2.1.1). Catalysed by transketolase: tktA.
4. D-Xylulose 5-phosphate <=> D-Ribulose 5-phosphate. D-Ribulose 5-phosphate <=> D-Xylulose 5-phosphate (R01529, EC 5.1.3.1). Catalysed by ribulose-phosphate 3-epimerase: rpe (PAM18_0608).
5. D-Ribulose 5-phosphate <=> D-Ribose 5-phosphate. D-Ribose 5-phosphate <=> D-Ribulose 5-phosphate (R01056, EC 5.3.1.6). Catalysed by ribose 5-phosphate isomerase A: rpiA (PAM18_0327).

[Denitrification, nitrate => nitrogen (module M00529, complete in this genome)]
1. Nitrate <=> Nitrite. Nitrite + Acceptor + H2O <=> Nitrate + Reduced acceptor (R00798, EC 1.7.99.-). Catalysed by nitrate reductase / nitrite oxidoreductase, alpha subunit: narG (PAM18_1067); nitrate reductase / nitrite oxidoreductase, beta subunit: narH (PAM18_1068); assimilatory nitrate reductase catalytic subunit: PAM18_3267; nitrate reductase gamma subunit: narI (PAM18_1070); nitrate reductase (cytochrome): napA (PAM18_3859); nitrate reductase (cytochrome), electron transfer subunit: napB (PAM18_3860).
Alternative to step 1: Nitrate => Nitrite. 2 Ferrocytochrome + Nitrate <=> 2 Ferricytochrome + Nitrite + H2O (R03071, EC 1.9.6.1). Catalysed by nitrate reductase (cytochrome): napA.
2. Nitrite <=> Nitric oxide. Nitric oxide + H2O + Ferricytochrome c <=> Nitrite + Ferrocytochrome c + H+ (R00783, EC 1.7.2.1). Catalysed by nitrite reductase (NO-forming) / hydroxylamine reductase: nirS (PAM18_0518). Alternatively: Nitric oxide + H2O + Oxidized azurin <=> Nitrite + Reduced azurin + H+ (R00785, EC 1.7.2.1). Catalysed by nitrite reductase (NO-forming) / hydroxylamine reductase: nirS.
3. Nitric oxide <=> Nitrous oxide. 2 Nitric oxide + 2 Ferrocytochrome c + 2 H+ <=> Nitrous oxide + 2 Ferricytochrome c + H2O (R00294, EC 1.7.2.5). Catalysed by nitric oxide reductase subunit C: norC (PAM18_0522); nitric oxide reductase subunit B: norB (PAM18_0523).
4. Nitrous oxide <=> Nitrogen. Nitrogen + 2 Ferricytochrome c + H2O <=> Nitrous oxide + 2 Ferrocytochrome c + 2 H+ (R02804, EC 1.7.2.4). Catalysed by nitrous-oxide reductase: nosZ (PAM18_1575).

[Homoprotocatechuate degradation, homoprotocatechuate => 2-oxohept-3-enedioate (module M00533, complete in this genome)]
1. 3,4-Dihydroxyphenylacetate <=> 2-Hydroxy-5-carboxymethylmuconate semialdehyde. 3,4-Dihydroxyphenylacetate + Oxygen <=> 2-Hydroxy-5-carboxymethylmuconate semialdehyde (R03303, EC 1.13.11.15). Catalysed by 3,4-dihydroxyphenylacetate 2,3-dioxygenase: hpcB (PAM18_0815).
2. 2-Hydroxy-5-carboxymethylmuconate semialdehyde <=> 5-Carboxymethyl-2-hydroxymuconate. 2-Hydroxy-5-carboxymethylmuconate semialdehyde + NAD+ + H2O <=> 5-Carboxymethyl-2-hydroxymuconate + NADH + H+ (R04418, EC 1.2.1.60). Catalysed by 5-carboxymethyl-2-hydroxymuconic-semialdehyde dehydrogenase: hpcC (PAM18_0816).
3. 5-Carboxymethyl-2-hydroxymuconate <=> 5-Carboxy-2-oxohept-3-enedioate (R04379, EC 5.3.3.10). Catalysed by 5-carboxymethyl-2-hydroxymuconate isomerase: hpcD (PAM18_0814), PAM18_3079.
4. 5-Carboxy-2-oxohept-3-enedioate <=> 2-Hydroxyhepta-2,4-dienedioate. 5-Carboxy-2-oxohept-3-enedioate <=> 2-Hydroxyhepta-2,4-dienedioate + CO2 (R04380, EC 4.1.1.68). Catalysed by 5-oxopent-3-ene-1,2,5-tricarboxylate decarboxylase / 2-hydroxyhepta-2,4-diene-1,7-dioate isomerase: PAM18_0817, PAM18_0818.
5. 2-Hydroxyhepta-2,4-dienedioate <=> 2-Oxohept-3-enedioate. 2-Oxohept-3-enedioate <=> 2-Hydroxyhepta-2,4-dienedioate (R04134, EC 5.3.3.-). Catalysed by 5-oxopent-3-ene-1,2,5-tricarboxylate decarboxylase / 2-hydroxyhepta-2,4-diene-1,7-dioate isomerase: PAM18_0817, PAM18_0818.

[Entner-Doudoroff pathway, glucose-6P => glyceraldehyde-3P + pyruvate (module M00008, complete in this genome)]
1. beta-D-Glucose 6-phosphate <=> D-Glucono-1,5-lactone 6-phosphate. beta-D-Glucose 6-phosphate + NADP+ <=> D-Glucono-1,5-lactone 6-phosphate + NADPH + H+ (R02736, EC 1.1.1.363, 1.1.1.49). Catalysed by glucose-6-phosphate 1-dehydrogenase: zwf (PAM18_1789), PAM18_5560.
2. D-Glucono-1,5-lactone 6-phosphate <=> 6-Phospho-D-gluconate. D-Glucono-1,5-lactone 6-phosphate + H2O <=> 6-Phospho-D-gluconate (R02035, EC 3.1.1.31). Catalysed by 6-phosphogluconolactonase: pgl (PAM18_1790); 6-phosphogluconolactonase: PAM18_0733.
3. 6-Phospho-D-gluconate <=> 2-Dehydro-3-deoxy-6-phospho-D-gluconate. 6-Phospho-D-gluconate <=> 2-Dehydro-3-deoxy-6-phospho-D-gluconate + H2O (R02036, EC 4.2.1.12). Catalysed by phosphogluconate dehydratase: edd (PAM18_1778).
4. 2-Dehydro-3-deoxy-6-phospho-D-gluconate <=> D-Glyceraldehyde 3-phosphate + Pyruvate (R05605, EC 4.1.2.14). Catalysed by 2-dehydro-3-deoxyphosphogluconate aldolase / (4S)-4-hydroxy-2-oxoglutarate aldolase: PAM18_1791, PAM18_1832.

[Assimilatory sulfate reduction, sulfate => H2S (module M00176, complete in this genome)]
1. Sulfate <=> Adenylyl sulfate. ATP + Sulfate <=> Diphosphate + Adenylyl sulfate (R00529, EC 2.7.7.4). Catalysed by bifunctional enzyme CysN/CysC: cysN (PAM18_4533); sulfate adenylyltransferase subunit 2: cysD (PAM18_4534).
2. Adenylyl sulfate <=> 3'-Phosphoadenylyl sulfate. ATP + Adenylyl sulfate <=> ADP + 3'-Phosphoadenylyl sulfate (R00509, EC 2.7.1.25). Catalysed by bifunctional enzyme CysN/CysC: cysN.
3. 3'-Phosphoadenylyl sulfate <=> Sulfite. Thioredoxin + 3'-Phosphoadenylyl sulfate <=> Thioredoxin disulfide + Sulfite + Adenosine 3',5'-bisphosphate (R02021, EC 1.8.4.8). Catalysed by phosphoadenosine phosphosulfate reductase: cysH (PAM18_3290).
4. Sulfite <=> Hydrogen sulfide. Hydrogen sulfide + 3 NADP+ + 3 H2O <=> Sulfite + 3 NADPH + 3 H+ (R00858, EC 1.8.1.2). Catalysed by sulfite reductase (NADPH) flavoprotein alpha-component: PAM18_4604; sulfite reductase (NADPH) hemoprotein beta-component: PAM18_0809, cysI (PAM18_3206).

[Catechol ortho-cleavage, catechol => 3-oxoadipate (module M00568, complete in this genome)]
1. Catechol <=> cis,cis-Muconate. Catechol + Oxygen <=> cis,cis-Muconate (R00817, EC 1.13.11.1). Catalysed by catechol 1,2-dioxygenase: catA (PAM18_2532).
2. cis,cis-Muconate <=> (S)-5-Oxo-2,5-dihydrofuran-2-acetate (R06989, EC 5.5.1.1). Catalysed by muconate cycloisomerase: catB (PAM18_2530).
3. (S)-5-Oxo-2,5-dihydrofuran-2-acetate <=> 2-Oxo-2,3-dihydrofuran-5-acetate (R06990, EC 5.3.3.4). Catalysed by muconolactone D-isomerase: catC (PAM18_2531).
4. 2-Oxo-2,3-dihydrofuran-5-acetate <=> 3-Oxoadipate. 2-Oxo-2,3-dihydrofuran-5-acetate + H2O <=> 3-Oxoadipate (R02991, EC 3.1.1.24). Catalysed by 3-oxoadipate enol-lactonase: pcaD (PAM18_0227), PAM18_0479, PAM18_1745.

[Assimilatory nitrate reduction, nitrate => ammonia (module M00531, complete in this genome)]
1. Nitrate <=> Nitrite. Reaction R00798 (narG, narH, PAM18_3267, narI, napA, napB), as in step 1 of module M00529.
2. Nitrite <=> Ammonia. Ammonia + 3 NAD+ + 2 H2O <=> Nitrite + 3 NADH + 3 H+ (R00787, EC 1.7.1.4). Catalysed by nitrite reductase [NAD(P)H] small subunit: nirD (PAM18_3266); nitrite reductase [NAD(P)H] large subunit: nirB (PAM18_3265). Alternatively: Ammonia + 3 NADP+ + 2 H2O <=> Nitrite + 3 NADPH + 3 H+ (R00789, EC 1.7.1.4). Catalysed by nitrite reductase [NAD(P)H] small subunit: nirD; nitrite reductase [NAD(P)H] large subunit: nirB.

[Anthranilate degradation, anthranilate => catechol (module M00637, complete in this genome)]
1. Anthranilate <=> Catechol. Anthranilate + Oxygen + NADH + H+ <=> Catechol + Ammonia + CO2 + NAD+ (R00823, EC 1.14.12.1). Catalysed by anthranilate 1,2-dioxygenase (deaminating, decarboxylating) large subunit: antA (PAM18_2527); anthranilate 1,2-dioxygenase (deaminating, decarboxylating) small subunit: antB (PAM18_2526); anthranilate 1,2-dioxygenase reductase component: antC (PAM18_2525). Alternatively: Anthranilate + Oxygen + NADPH + H+ <=> Catechol + Ammonia + CO2 + NADP+ (R00825, EC 1.14.12.1). Catalysed by anthranilate 1,2-dioxygenase (deaminating, decarboxylating) large subunit: antA; anthranilate 1,2-dioxygenase (deaminating, decarboxylating) small subunit: antB; anthranilate 1,2-dioxygenase reductase component: antC.

[Phosphate acetyltransferase-acetate kinase pathway, acetyl-CoA => acetate (module M00579, complete in this genome)]
1. Acetyl-CoA <=> Acetyl phosphate. Acetyl-CoA + Orthophosphate <=> CoA + Acetyl phosphate (R00230, EC 2.3.1.8). Catalysed by phosphate acetyltransferase: pta (PAM18_4206).
2. Acetyl phosphate <=> Acetate. ATP + Acetate <=> ADP + Acetyl phosphate (R00315, EC 2.7.2.1). Catalysed by acetate kinase: ackA (PAM18_4205).

[Reductive pentose phosphate cycle (Calvin cycle) (module M00165, partly present)]
1. CO2 + D-Ribulose 1,5-bisphosphate <=> 3-Phospho-D-glycerate. Reaction R00024. No gene is listed for this step.
2. 3-Phospho-D-glycerate <=> 3-Phospho-D-glyceroyl phosphate. ATP + 3-Phospho-D-glycerate <=> ADP + 3-Phospho-D-glyceroyl phosphate (R01512, EC 2.7.2.3). Catalysed by phosphoglycerate kinase: pgk (PAM18_0553).
3. 3-Phospho-D-glyceroyl phosphate <=> D-Glyceraldehyde 3-phosphate. D-Glyceraldehyde 3-phosphate + Orthophosphate + NAD+ <=> 3-Phospho-D-glyceroyl phosphate + NADH + H+ (R01061, EC 1.2.1.12). Catalysed by glyceraldehyde 3-phosphate dehydrogenase (phosphorylating): gapA (PAM18_1777), PAM18_1959.
4. D-Glyceraldehyde 3-phosphate <=> Glycerone phosphate (R01015, EC 5.3.1.1). Catalysed by triosephosphate isomerase (TIM): tpiA (PAM18_4856).
5. D-Glyceraldehyde 3-phosphate + Glycerone phosphate <=> D-Fructose 1,6-bisphosphate. D-Fructose 1,6-bisphosphate <=> Glycerone phosphate + D-Glyceraldehyde 3-phosphate (R01068, EC 4.1.2.13). Catalysed by fructose-bisphosphate aldolase, class II: fda (PAM18_0556).
6. D-Fructose 1,6-bisphosphate <=> D-Fructose 6-phosphate. D-Fructose 1,6-bisphosphate + H2O <=> D-Fructose 6-phosphate + Orthophosphate (R00762, EC 3.1.3.11). Catalysed by fructose-1,6-bisphosphatase I: fbp (PAM18_5224).
7. D-Fructose 6-phosphate + D-Glyceraldehyde 3-phosphate <=> D-Erythrose 4-phosphate + D-Xylulose 5-phosphate. Reaction R01067 (tktA), as in step 1 of module M00007.
8. D-Erythrose 4-phosphate + Glycerone phosphate <=> Sedoheptulose 1,7-bisphosphate. Sedoheptulose 1,7-bisphosphate <=> Glycerone phosphate + D-Erythrose 4-phosphate (R01829, EC 4.1.2.13). Catalysed by fructose-bisphosphate aldolase, class II: fda.
9. From the product of step 7: D-Erythrose 4-phosphate + D-Fructose 6-phosphate <=> Sedoheptulose 7-phosphate + D-Glyceraldehyde 3-phosphate. Reaction R08575 (tal), as in step 2 of module M00007.
10. From the product of step 8: Sedoheptulose 1,7-bisphosphate <=> Sedoheptulose 7-phosphate. Reaction R01845. No gene is listed for this step.
11. Sedoheptulose 7-phosphate + D-Glyceraldehyde 3-phosphate <=> D-Ribose 5-phosphate + D-Xylulose 5-phosphate. Reaction R01641 (tktA), as in step 3 of module M00007.
12. D-Ribose 5-phosphate <=> D-Ribulose 5-phosphate. Reaction R01056 (rpiA), as in step 5 of module M00007.
13. From the product of step 11: D-Xylulose 5-phosphate <=> D-Ribulose 5-phosphate. Reaction R01529 (rpe), as in step 4 of module M00007.
14. D-Ribulose 5-phosphate <=> D-Ribulose 1,5-bisphosphate. Reaction R01523. No gene is listed for this step.

[Pentose phosphate pathway (Pentose phosphate cycle) (module M00004, partly present)]
1. beta-D-Glucose 6-phosphate <=> D-Glucono-1,5-lactone 6-phosphate. Reaction R02736 (zwf, PAM18_5560), as in step 1 of module M00008. Alternatively: beta-D-Glucose 6-phosphate + NAD+ <=> D-Glucono-1,5-lactone 6-phosphate + NADH + H+ (R10907, EC 1.1.1.363). Catalysed by glucose-6-phosphate 1-dehydrogenase: zwf, PAM18_5560.
2. D-Glucono-1,5-lactone 6-phosphate <=> 6-Phospho-D-gluconate. Reaction R02035 (pgl, PAM18_0733), as in step 2 of module M00008.
3. 6-Phospho-D-gluconate <=> D-Ribulose 5-phosphate. Reaction R01528 or R10221. No gene is listed for this step.
4. D-Ribulose 5-phosphate <=> D-Xylulose 5-phosphate. Reaction R01529 (rpe), as in step 4 of module M00007.
5. From the product of step 3: D-Ribulose 5-phosphate <=> D-Ribose 5-phosphate. Reaction R01056 (rpiA), as in step 5 of module M00007.
6. D-Ribose 5-phosphate + D-Xylulose 5-phosphate <=> Sedoheptulose 7-phosphate + D-Glyceraldehyde 3-phosphate. Reaction R01641 (tktA), as in step 3 of module M00007.
7. Sedoheptulose 7-phosphate + D-Glyceraldehyde 3-phosphate <=> D-Erythrose 4-phosphate + D-Fructose 6-phosphate. Reaction R08575 (tal), as in step 2 of module M00007.
8. D-Erythrose 4-phosphate + D-Xylulose 5-phosphate <=> D-Fructose 6-phosphate + D-Glyceraldehyde 3-phosphate. Reaction R01067 (tktA), as in step 1 of module M00007.
9. D-Fructose 6-phosphate <=> alpha-D-Glucose 6-phosphate. alpha-D-Glucose 6-phosphate <=> D-Fructose 6-phosphate (R13199, EC 5.3.1.9). Catalysed by glucose-6-phosphate isomerase: pgi (PAM18_4840).
10. alpha-D-Glucose 6-phosphate <=> beta-D-Glucose 6-phosphate (R02739, EC 5.1.3.15, 5.3.1.9). Catalysed by glucose-6-phosphate 1-epimerase: PAM18_5542; glucose-6-phosphate isomerase: pgi.

[Reductive citrate cycle (Arnon-Buchanan cycle) (module M00173, partly present)]
1. Acetyl-CoA <=> Pyruvate. Reaction R01196 or R10866. No gene is listed for this step.
2. Pyruvate <=> Phosphoenolpyruvate. ATP + Pyruvate + H2O <=> AMP + Phosphoenolpyruvate + Orthophosphate (R00199, EC 2.7.9.2). Catalysed by pyruvate, water dikinase: ppsA (PAM18_3276).
3. Phosphoenolpyruvate <=> Oxaloacetate. Orthophosphate + Oxaloacetate <=> H2O + Phosphoenolpyruvate + CO2 (R00345, EC 4.1.1.31). Catalysed by phosphoenolpyruvate carboxylase: ppc (PAM18_1259).
Alternative to steps 2-3: Pyruvate <=> Oxaloacetate. ATP + Pyruvate + HCO3- <=> ADP + Orthophosphate + Oxaloacetate (R00344, EC 6.4.1.1). Catalysed by pyruvate carboxylase subunit A: PAM18_5556; pyruvate carboxylase subunit B: PAM18_5555.
4. Oxaloacetate <=> (S)-Malate. Reaction R00342. No gene is listed for this step.
5. (S)-Malate <=> Fumarate. Reaction R01082 (PAM18_4423, fumC2, fumC), as in step 7 of module M00982.
6. Fumarate <=> Succinate. Reaction R02164 (sdhA, sdhB, sdhC, sdhD), as in step 6 of module M00982.
7. Succinate <=> Succinyl-CoA. ATP + Succinate + CoA <=> ADP + Orthophosphate + Succinyl-CoA (R00405, EC 6.2.1.5). Catalysed by succinyl-CoA synthetase alpha subunit: sucD (PAM18_3458); succinyl-CoA synthetase beta subunit: sucC (PAM18_3459).
8. Succinyl-CoA <=> 2-Oxoglutarate. Reaction R01197. No gene is listed for this step.
9. 2-Oxoglutarate <=> Isocitrate. Isocitrate + NADP+ <=> 2-Oxoglutarate + CO2 + NADPH + H+ (R00267, EC 1.1.1.42). Catalysed by isocitrate dehydrogenase: idh (PAM18_2351), icd (PAM18_2352).
10. Isocitrate <=> cis-Aconitate. Isocitrate <=> cis-Aconitate + H2O (R01900, EC 4.2.1.3). Catalysed by aconitate hydratase: acnA; aconitate hydratase 2 / 2-methylisocitrate dehydratase: acnB.
11. cis-Aconitate <=> Citrate. Citrate <=> cis-Aconitate + H2O (R01325, EC 4.2.1.3). Catalysed by aconitate hydratase: acnA; aconitate hydratase 2 / 2-methylisocitrate dehydratase: acnB.
12. Citrate <=> (3S)-Citryl-CoA. Reaction R01322. No gene is listed for this step.
13. (3S)-Citryl-CoA <=> Oxaloacetate + Acetyl-CoA. Reaction R00354. No gene is listed for this step.

[Lysine degradation, bacteria, L-lysine => glutarate => succinate/acetyl-CoA (module M00957, partly present)]
1. L-Lysine <=> 5-Aminopentanamide. Reaction R00449. No gene is listed for this step.
2. 5-Aminopentanamide <=> 5-Aminopentanoate. Reaction R02273. No gene is listed for this step.
3. 5-Aminopentanoate <=> 5-Oxopentanoate. 5-Aminopentanoate + 2-Oxoglutarate <=> 5-Oxopentanoate + L-Glutamate (R02274, EC 2.6.1.48). Catalysed by 5-aminovalerate/4-aminobutyrate aminotransferase: gabT (PAM18_0261).
4. 5-Oxopentanoate <=> Glutarate. 5-Oxopentanoate + NAD+ + H2O <=> Glutarate + NADH + H+ (R02401, EC 1.2.1.20). Catalysed by succinate-semialdehyde dehydrogenase / glutarate-semialdehyde dehydrogenase: gabD (PAM18_0260).
5. Glutarate + 2-Oxoglutarate <=> (S)-2-Hydroxyglutarate + Succinate. Reaction R12216. No gene is listed for this step.
6. (S)-2-Hydroxyglutarate <=> 2-Oxoglutarate. Reaction R12217. No gene is listed for this step.
7. From the product of step 4: Glutarate <=> Glutaryl-CoA. Glutarate + Succinyl-CoA <=> Glutaryl-CoA + Succinate (R13035, EC 2.8.3.-). Catalysed by glutaryl-CoA transferase: PAM18_0444.
8. Glutaryl-CoA <=> Crotonoyl-CoA. Glutaryl-CoA + Electron-transferring flavoprotein <=> Crotonoyl-CoA + Reduced electron-transferring flavoprotein + CO2 (R02488, EC 1.3.8.6). Catalysed by glutaryl-CoA dehydrogenase: gcdH (PAM18_0445).
9. Crotonoyl-CoA <=> (S)-3-Hydroxybutanoyl-CoA. (S)-3-Hydroxybutanoyl-CoA <=> Crotonoyl-CoA + H2O (R03026, EC 4.2.1.17). Catalysed by enoyl-CoA hydratase: PAM18_1394, PAM18_3418; 3-hydroxyacyl-CoA dehydrogenase / enoyl-CoA hydratase / 3-hydroxybutyryl-CoA epimerase: PAM18_3309; 3-hydroxyacyl-CoA dehydrogenase / enoyl-CoA hydratase / 3-hydroxybutyryl-CoA epimerase / enoyl-CoA isomerase: fadB (PAM18_1946).
10. (S)-3-Hydroxybutanoyl-CoA <=> Acetoacetyl-CoA. (S)-3-Hydroxybutanoyl-CoA + NAD+ <=> Acetoacetyl-CoA + NADH + H+ (R01975, EC 1.1.1.35). Catalysed by 3-hydroxyacyl-CoA dehydrogenase / enoyl-CoA hydratase / 3-hydroxybutyryl-CoA epimerase: PAM18_3309; 3-hydroxyacyl-CoA dehydrogenase / enoyl-CoA hydratase / 3-hydroxybutyryl-CoA epimerase / enoyl-CoA isomerase: fadB.
11. Acetoacetyl-CoA <=> Acetyl-CoA. 2 Acetyl-CoA <=> CoA + Acetoacetyl-CoA (R00238, EC 2.3.1.16, 2.3.1.9). Catalysed by acetyl-CoA C-acetyltransferase: PAM18_1015, PAM18_2485, atoB (PAM18_3044), PAM18_3310, PAM18_4894; acetyl-CoA acyltransferase: PAM18_1511, fadA (PAM18_1947), PAM18_2022.

[Formaldehyde assimilation, serine pathway (module M00346, partly present)]
1. Glycine <=> L-Serine. 5,10-Methylenetetrahydrofolate + Glycine + H2O <=> Tetrahydrofolate + L-Serine (R00945, EC 2.1.2.1). Catalysed by glycine hydroxymethyltransferase: glyA2 (PAM18_2589), glyA (PAM18_4696), glyA1 (PAM18_5535).
2. L-Serine <=> Hydroxypyruvate. Reaction R00588. No gene is listed for this step.
3. Hydroxypyruvate <=> D-Glycerate. D-Glycerate + NAD+ <=> Hydroxypyruvate + NADH + H+ (R01388, EC 1.1.1.29, 1.1.1.81). Catalysed by glycerate dehydrogenase: hprA (PAM18_4721); glyoxylate/hydroxypyruvate/2-ketogluconate reductase: PAM18_1044.
4. D-Glycerate <=> 2-Phospho-D-glycerate. D-Glycerate + ATP <=> 2-Phospho-D-glycerate + ADP (R08572, EC 2.7.1.165). Catalysed by glycerate 2-kinase: PAM18_3993; glycerate 2-kinase: PAM18_3632.
5. 2-Phospho-D-glycerate <=> Phosphoenolpyruvate. 2-Phospho-D-glycerate <=> Phosphoenolpyruvate + H2O (R00658, EC 4.2.1.11). Catalysed by enolase 1/2/3: eno (PAM18_1311).
6. Phosphoenolpyruvate <=> Oxaloacetate. Reaction R00345 (ppc), as in step 3 of module M00173.
7. Oxaloacetate <=> (S)-Malate. Reaction R00342. No gene is listed for this step.
8. (S)-Malate <=> L-Malyl-CoA. Reaction R01256. No gene is listed for this step.
9. L-Malyl-CoA <=> Glyoxylate. Reaction R00473. No gene is listed for this step.
10. Glyoxylate <=> Glycine. Reaction R00588. No gene is listed for this step.

[Ectoine biosynthesis, aspartate => ectoine (module M00033, partly present)]
1. L-Aspartate <=> 4-Phospho-L-aspartate. ATP + L-Aspartate <=> ADP + 4-Phospho-L-aspartate (R00480, EC 2.7.2.4). Catalysed by aspartate kinase: lysC (PAM18_4135).
2. 4-Phospho-L-aspartate <=> L-Aspartate 4-semialdehyde. L-Aspartate 4-semialdehyde + Orthophosphate + NADP+ <=> 4-Phospho-L-aspartate + NADPH + H+ (R02291, EC 1.2.1.11). Catalysed by aspartate-semialdehyde dehydrogenase: asd (PAM18_1846).
3. L-Aspartate 4-semialdehyde <=> L-2,4-Diaminobutanoate. L-Glutamate + L-Aspartate 4-semialdehyde <=> 2-Oxoglutarate + L-2,4-Diaminobutanoate (R06977, EC 2.6.1.76). Catalysed by diaminobutyrate-2-oxoglutarate transaminase: pvdH (PAM18_2629).
4. L-2,4-Diaminobutanoate <=> N(gamma)-Acetyldiaminobutyrate. Reaction R06978. No gene is listed for this step.
